EMBL GEMs Staphylococcus warneri SG1: Pyrimidine metabolism
Organism: Staphylococcus warneri SG1
3 reactions and 3 genes.
The model file names no subsystems; reactions are grouped by the subsystem or pathway that their identifiers have in BiGG, VMH, KEGG or MetaCyc, so a group may be only a fragment of its pathway.

1. DCMP deaminase (DCMPDA), EC 3.5.4.12
   DCMP + H+ + H2O <-> DUMP + Ammonium  (cytosol)
   Genes: WP_015364952.1

2. Pyrimidine-nucleoside phosphorylase (cytosine) (PYNP1), EC 2.4.2.2
   Cytosine + Alpha-D-Ribose 1-phosphate -> Cytidine + Phosphate  (cytosol)
   Genes: WP_015364815.1

3. Uridine kinase (ITP:Uridine) (URIK3), EC 2.7.1.48
   ITP + Uridine -> H+ + IDP + UMP  (cytosol)
   Genes: udk [WP_002466211_1]